AGORA 1.03 Escherichia albertii TW07627: Tyrosine metabolism
Organism: Escherichia albertii TW07627
8 reactions and 11 genes.

1. 3, 4-Dihydroxyphenylethyleneglycol:NAD+ Oxidoreductase, EC 1.1.1.1
   3,4-Dihydroxymandelaldehyde + H+ + NADH ⇌ 3,4-Dihydroxyphenylethyleneglycol + NAD+  (cytosol)
   Genes: g.1841.peg.3072 or g.1841.peg.4673 or g.1841.peg.3037 or g.1841.peg.4602 or g.1841.peg.1935 or g.1841.peg.1809

2. 3-Hydroxy-L-Tyrosine Carboxy-Lyase, EC 4.1.1.28
   L-dopa + H+ → CO2 + dopaminium(1+)  (cytosol)
   Genes: g.1841.peg.4623

3. Arogenate dehydrogenase (NAD+)
   L-Arogenate + NAD+ ⇌ CO2 + NADH + L-tyrosine  (cytosol)
   Genes: 502347.3.peg.1236

4. L-Tyrosine Carboxy-Lyase, EC 4.1.1.25, 4.1.1.28
   H+ + L-tyrosine → CO2 + tyraminium  (cytosol)
   Genes: g.1841.peg.4623

5. Tyrosine Transaminase, EC 2.6.1.1, 2.6.1.5, 2.6.1.57
   2-Oxoglutarate + L-tyrosine ⇌ 3-(4-hydroxyphenyl)pyruvate + L-glutamate(1-)  (cytosol)
   Genes: 502347.3.peg.1828

6. 4-Hydroxyphenylpyruvate:Oxygen Oxidoreductase, EC 1.13.11.27
   3-(4-hydroxyphenyl)pyruvate + O2 → CO2 + homogentisate  (cytosol)
   Genes: ((g.1841.peg.3315)) or ((g.1841.peg.3315))

7. prephenate dehydrogenase, EC 1.3.1.12
   NAD+ + Prephenate → 3-(4-hydroxyphenyl)pyruvate + CO2 + NADH  (cytosol)
   Genes: 502347.3.peg.1236

8. PrephenateNADP+ oxidoreductase(decarboxylating), EC 1.3.1.13
   NADP+ + Prephenate → 3-(4-hydroxyphenyl)pyruvate + CO2 + NADPH  (cytosol)
   Genes: g.1841.peg.362

Genes: g.1841.peg.3072, g.1841.peg.4673, g.1841.peg.3037, g.1841.peg.4602, g.1841.peg.1935, g.1841.peg.1809, g.1841.peg.3315, g.1841.peg.4623, 502347.3.peg.1236, g.1841.peg.362, 502347.3.peg.1828